SRR9206106.asm1 (Gibbons-Lab/2021_microbiome_course_data): Alginate biosynthesis
Organism: an organism or community that the file does not name
4 reactions and 2 genes.
The model file names no subsystems; reactions are grouped by the subsystem or pathway that their identifiers have in BiGG, VMH, KEGG or MetaCyc, so a group may be only a fragment of its pathway.

1. GDP mannose 6 dehydrogenase
   GDP-D-mannose + H2O + 2 NAD+ => GDP D mannuronate + 3 H+ + 2 NADH  (cytosol)
   Genes: k141_97_175

2. Prealginate biosynthesis from KT2440
   5 GDP D mannuronate [cytosol] + H2O [cytosol] => 5 GDP [cytosol] + 5 H+ [periplasm] + Prealginate KT2440 beta 1 4 linked copolymers of beta D mannuronic acid 5 units [periplasm]

3. O Acetylation of Alginate  5 units   acetyl coa dependent
   5 Acetyl-CoA [cytosol] + Prealginate KT2440 beta 1 4 linked copolymers of beta D mannuronic acid 5 units [periplasm] => Alginate 5 units of D mannuronate completelly acetylated [periplasm] + 5 CoA [cytosol]
   Genes: k141_46_1

4. Alginate secretion  AlgE dependent
   Alginate 5 units of D mannuronate completelly acetylated [periplasm] => Alginate 5 units of D mannuronate completelly acetylated [extracellular space]